# Tyrosine metabolism - Enterococcus faecalis Symbioflor 1
KEGG pathway efs00350
Organism: Enterococcus faecalis Symbioflor 1 (Prokaryotes > Bacteria > Bacilli > Enterococcus)
Genes are placed on KEGG's reference pathway by orthology. The organism may not use every step.
Class: Metabolism > Amino acid metabolism

Reactions
* 3,4-Dihydroxyphenylethyleneglycol <=> 3,4-Dihydroxymandelaldehyde. 3,4-Dihydroxyphenylethyleneglycol + NAD+ <=> 3,4-Dihydroxymandelaldehyde + NADH + H+ (R04880, EC 1.1.1.1). Catalysed by alcohol dehydrogenase: EFS1_0106; acetaldehyde dehydrogenase / alcohol dehydrogenase: adhE (EFS1_0725).

Other genes on the map
* EFS1_0482: tyrosin / glutamat decarboxylase, putative [K22330; EC 4.1.1.25]
